One subsystem of Eutrema_salsugineum_SEED_model (dengxiao01/model_contorl), a genome-scale metabolic model of Eutrema salsugineum: 3 reactions and 4 genes.
The model file names no subsystems; reactions are grouped by the subsystem or pathway that their identifiers have in BiGG, VMH, KEGG or MetaCyc, so a group may be only a fragment of its pathway.

- H2O + Cis-vaccenoyl-ACPs ⇌ H+ + ACP + (11Z)-octadec-11-enoate in the stroma_0. RXN-9555 (EC 3.1.2.14), encoded by Thhalv10007761m or Thhalv10002587m.
- CO2 + ACP + 3-oxo-cis-vaccenoyl-ACPs → Malonyl-acyl-carrierprotein- + O-(S-9Z-hexadecenoylpantetheine-4'-phosphoryl)-L-serine residue in the stroma_0. FabF_d0 (EC 2.3.1.179), encoded by Thhalv10000874m.
- NAD + Cis-vaccenoyl-ACPs ⇌ NADH + H+ + a ( 2-trans-11-cis)-octadeca-2,11-dienoyl-[acyl-carrier protein] in the stroma_0. 1.3.1.9-RXN, encoded by Thhalv10002561m.

Subsystem: cis-vaccenate biosynthesis